Folate biosynthesis in an organism or community that the file does not name
Subsystem of EhellemATCC50504 (maureencarey/paradigm), a genome-scale metabolic model of an organism or community that the file does not name. It holds 8 reactions and 3 genes.
The model file names no subsystems; reactions are grouped by the subsystem or pathway that their identifiers have in BiGG, VMH, KEGG or MetaCyc, so a group may be only a fragment of its pathway.

1. 10-Formyltetrahydrofolate:L-glutamate ligase (ADP-forming), EC 6.3.2.17
   10-Formyltetrahydrofolate + ATP + L-Glutamate -> 10-Formyltetrahydrofolyl L-glutamate + ADP + Phosphate  (cytosol)
   Genes: EHEL_061620-t26_1-p1

2. Dihydrofolate:NAD+ oxidoreductase, EC 1.5.1.3
   Folate + H+ + NADH -> 7,8-Dihydrofolate + NAD+  (cytosol)
   Genes: EHEL_010050-t26_1-p1

3. 2-Amino-4-hydroxy-6-hydroxymethyl-7,8-dihydropteridine-diphosphate:4-aminobenzoate 2-amino-4-hydroxydihydropteridine-6-methenyltransferase, EC 2.5.1.15
   2 Amino 4 hydroxy 6 hydroxymethyl 7 8 dihydropteridine diphosphate C7H8N5O8P2 + 4-Aminobenzoate -> Dihydropteroate + H+ + Diphosphate  (cytosol)
   Genes: EHEL_050080-t26_1-p1

4. 5,6,7,8-Tetrahydrofolate:NAD+ oxidoreductase, EC 1.5.1.3
   Folate + 2 H+ + 2 NADH -> 2 NAD+ + 5,6,7,8-Tetrahydrofolate  (cytosol)
   Genes: EHEL_010050-t26_1-p1

5. Tetrahydrofolate:L-glutamate gamma-ligase (ADP-forming), EC 6.3.2.17
   ATP + L-Glutamate + 5,6,7,8-Tetrahydrofolate -> ADP + Phosphate + Tetrahydrofolyl Glu 2  (cytosol)
   Genes: EHEL_061620-t26_1-p1

6. 5,6,7,8-Tetrahydrofolate:NADP+ oxidoreductase, EC 1.5.1.3
   Folate + 2 H+ + 2 NADPH -> 2 NADP+ + 5,6,7,8-Tetrahydrofolate  (cytosol)
   Genes: EHEL_010050-t26_1-p1

7. Dihydroneopterin aldolase
   Dihydroneopterin -> 2 Amino 4 hydroxy 6 hydroxymethyl 7 8 dihydropteridine + Glycolaldehyde + H+  (cytosol)

8. Dihydropteroate synthase
   2 Amino 4 hydroxy 6 hydroxymethyl 7 8 dihydropteridine + 4-Aminobenzoate -> Dihydropteroate + H2O  (cytosol)
   Genes: EHEL_050080-t26_1-p1

Genes: EHEL_050080-t26_1-p1, EHEL_061620-t26_1-p1, EHEL_010050-t26_1-p1